mycobactin biosynthesis in an organism or community that the file does not name
Subsystem of GCA_003315195.1 (dienerlab/2026_strain_course), a genome-scale metabolic model of an organism or community that the file does not name. It holds 5 reactions and 8 genes.

reaction | equation | compartment | EC | gene rule | PMID
rxn05465_c0: Malonyl-CoA:[acyl-carrier-protein] S-malonyltransferase | Malonyl-CoA + ACP => CoA + Malonyl-acyl-carrierprotein- | cytosol | 2.3.1.85, 2.3.1.86 | QNRV01000002_1_2 or QNRV01000004_1_20 or QNRV01000006_1_3 or QNRV01000006_1_4 or QNRV01000015_1_13 or QNRV01000027_1_21 or QNRV01000027_1_22 or QNRV01000045_1_9 | -
rxn08014_c0: myristate-[acyl-carrier-protein] ligase | ATP + ACP + Myristic acid => PPi + H+ + AMP + Myristoyl-ACP | cytosol | 6.2.1.20 | QNRV01000002_1_2 or QNRV01000006_1_3 or QNRV01000006_1_4 | -
rxn08020_c0: laurate-[acyl-carrier-protein] ligase | ATP + ACP + ddca => PPi + H+ + AMP + Dodecanoyl-ACP | cytosol | 6.2.1.20 | QNRV01000002_1_2 or QNRV01000006_1_3 or QNRV01000006_1_4 | -
rxn08021_c0: acyl-[acyl-carrier-protein] synthetase  (n-C10:0) | ATP + ACP + Decanoate => PPi + H+ + AMP + Decanoyl-ACP | cytosol | 6.2.1.20 | QNRV01000002_1_2 or QNRV01000006_1_3 or QNRV01000006_1_4 | -
rxn08022_c0: acyl-[acyl-carrier-protein] synthetase  (n-C8:0) | ATP + ACP + octanoate => PPi + H+ + AMP + Octanoyl-ACP | cytosol | 6.2.1.20 | QNRV01000002_1_2 or QNRV01000006_1_3 or QNRV01000006_1_4 | -

Genes: QNRV01000002_1_2, QNRV01000004_1_20, QNRV01000006_1_3, QNRV01000006_1_4, QNRV01000015_1_13, QNRV01000027_1_21, QNRV01000027_1_22, QNRV01000045_1_9